Cardiolipin Biosynthesis CL(18:2(9Z,12Z)/16:1(9Z)/18:0/14:0) (SMP0217059)

Organism: Homo sapiens
Category: Metabolite Pathway / Metabolic

Summary
Cardiolipin (CL) is an important component of the inner mitochondrial membrane where it constitutes about 20% of the total lipid composition. It is essential for the optimal function of numerous enzymes that are involved in mitochondrial energy metabolism (Wikipedia). Cardiolipin biosynthesis occurs mainly in the mitochondria, but there also exists an alternative synthesis route for CDP-diacylglycerol that takes place in the endoplasmic reticulum. This second route may supplement this pathway. All membrane-localized enzymes are coloured dark green in the image. First, dihydroxyacetone phosphate (or glycerone phosphate) from glycolysis is used by the cytosolic enzyme glycerol-3-phosphate dehydrogenase [NAD(+)] to synthesize sn-glycerol 3-phosphate. Second, the mitochondrial outer membrane enzyme glycerol-3-phosphate acyltransferase esterifies an acyl-group to the sn-1 position of sn-glycerol 3-phosphate to form 1-acyl-sn-glycerol 3-phosphate (lysophosphatidic acid or LPA). Third, the enzyme 1-acyl-sn-glycerol-3-phosphate acyltransferase converts LPA into phosphatidic acid (PA or 1,2-diacyl-sn-glycerol 3-phosphate) by esterifying an acyl-group to the sn-2 position of the glycerol backbone. PA is then transferred to the inner mitochondrial membrane to continue cardiolipin synthesis. Fourth, magnesium-dependent phosphatidate cytidylyltransferase catalyzes the conversion of PA into CDP-diacylglycerol. Fifth, CDP-diacylglycerol--glycerol-3-phosphate 3-phosphatidyltransferase synthesizes phosphatidylglycerophosphate (PGP). Sixth, phosphatidylglycerophosphatase and protein-tyrosine phosphatase dephosphorylates PGP to form phosphatidylglycerol (PG). Last, cardiolipin synthase catalyzes the synthesis of cardiolipin by transferring a phosphatidyl group from a second CDP-diacylglycerol to PG. It requires a divalent metal cation cofactor.

References
PMID 16678169, PMID 21173190, PMID 22409430, PMID 16460752, PMID 24549054, PMID 7772607, PMID 14702039, PMID 17974005